tarmodelspmobe2 (hongzhonglu/AlphaGEM): Glycerolipid metabolism (part 2 of 3)
Organism: an organism or community that the file does not name
351 reactions and 25 genes.

110. PE (1-18:1, 2-16:1) diacylglycerol (1-16:0, 2-18:1) acyltransferase, ER membrane (r_2919), EC 2.3.1.158
   diglyceride (1-16:0, 2-18:1) + phosphatidylethanolamine (1-18:1, 2-16:1) ⇌ triglyceride (1-16:0, 2-18:1, 3-16:1) + 1-acylglycerophosphoethanolamine (18:1)  (erm)
   Genes: O94680
   Evidence: PMID 22345606

111. PC (1-16:0, 2-16:1) diacylglycerol (1-16:0, 2-18:1) acyltransferase, ER membrane (r_2980), EC 2.3.1.158
   diglyceride (1-16:0, 2-18:1) + phosphatidylcholine (1-16:0, 2-16:1) ⇌ triglyceride (1-16:0, 2-18:1, 3-16:1) + 1-acylglycerophosphocholine (16:0)  (erm)
   Genes: O94680
   Evidence: PMID 22345606

112. PC (1-16:1, 2-16:1) diacylglycerol (1-16:0, 2-18:1) acyltransferase, ER membrane (r_2981), EC 2.3.1.158
   diglyceride (1-16:0, 2-18:1) + phosphatidylcholine (1-16:1, 2-16:1) ⇌ triglyceride (1-16:0, 2-18:1, 3-16:1) + 1-acylglycerophosphocholine (16:1)  (erm)
   Genes: O94680
   Evidence: PMID 22345606

113. PC (1-18:1, 2-16:1) diacylglycerol (1-16:0, 2-18:1) acyltransferase, ER membrane (r_2983), EC 2.3.1.158
   diglyceride (1-16:0, 2-18:1) + phosphatidylcholine (1-18:1, 2-16:1) ⇌ triglyceride (1-16:0, 2-18:1, 3-16:1) + 1-acylglycerophosphocholine (18:1)  (erm)
   Genes: O94680
   Evidence: PMID 22345606

114. PC (1-18:1, 2-18:1) diacylglycerol (1-16:0, 2-18:1) acyltransferase, ER membrane (r_2987), EC 2.3.1.158
   diglyceride (1-16:0, 2-18:1) + phosphatidylcholine (1-18:1, 2-18:1) ⇌ triglyceride (1-16:0, 2-18:1, 3-18:1) + 1-acylglycerophosphocholine (18:1)  (erm)
   Genes: O94680
   Evidence: PMID 22345606

115. PE (1-16:0, 2-18:1) diacylglycerol (1-16:0, 2-18:1) acyltransferase, ER membrane (r_2920), EC 2.3.1.158
   diglyceride (1-16:0, 2-18:1) + phosphatidylethanolamine (1-16:0, 2-18:1) ⇌ triglyceride (1-16:0, 2-18:1, 3-18:1) + 1-acylglycerophosphoethanolamine (16:0)  (erm)
   Genes: O94680
   Evidence: PMID 22345606

116. PE (1-16:1, 2-18:1) diacylglycerol (1-16:0, 2-18:1) acyltransferase, ER membrane (r_2921), EC 2.3.1.158
   diglyceride (1-16:0, 2-18:1) + phosphatidylethanolamine (1-16:1, 2-18:1) ⇌ triglyceride (1-16:0, 2-18:1, 3-18:1) + 1-acylglycerophosphoethanolamine (16:1)  (erm)
   Genes: O94680
   Evidence: PMID 22345606

117. PE (1-18:0, 2-18:1) diacylglycerol (1-16:0, 2-18:1) acyltransferase, ER membrane (r_2922), EC 2.3.1.158
   diglyceride (1-16:0, 2-18:1) + phosphatidylethanolamine (1-18:0, 2-18:1) ⇌ triglyceride (1-16:0, 2-18:1, 3-18:1) + 1-acylglycerophosphoethanolamine (18:0)  (erm)
   Genes: O94680
   Evidence: PMID 22345606

118. PE (1-18:1, 2-18:1) diacylglycerol (1-16:0, 2-18:1) acyltransferase, ER membrane (r_2923), EC 2.3.1.158
   diglyceride (1-16:0, 2-18:1) + phosphatidylethanolamine (1-18:1, 2-18:1) ⇌ triglyceride (1-16:0, 2-18:1, 3-18:1) + 1-acylglycerophosphoethanolamine (18:1)  (erm)
   Genes: O94680
   Evidence: PMID 22345606

119. PC (1-16:0, 2-18:1) diacylglycerol (1-16:0, 2-18:1) acyltransferase, ER membrane (r_2984), EC 2.3.1.158
   diglyceride (1-16:0, 2-18:1) + phosphatidylcholine (1-16:0, 2-18:1) ⇌ triglyceride (1-16:0, 2-18:1, 3-18:1) + 1-acylglycerophosphocholine (16:0)  (erm)
   Genes: O94680
   Evidence: PMID 22345606

120. PC (1-16:1, 2-18:1) diacylglycerol (1-16:0, 2-18:1) acyltransferase, ER membrane (r_2985), EC 2.3.1.158
   diglyceride (1-16:0, 2-18:1) + phosphatidylcholine (1-16:1, 2-18:1) ⇌ triglyceride (1-16:0, 2-18:1, 3-18:1) + 1-acylglycerophosphocholine (16:1)  (erm)
   Genes: O94680
   Evidence: PMID 22345606

121. PC (1-18:0, 2-18:1) diacylglycerol (1-16:0, 2-18:1) acyltransferase, ER membrane (r_2986), EC 2.3.1.158
   diglyceride (1-16:0, 2-18:1) + phosphatidylcholine (1-18:0, 2-18:1) ⇌ triglyceride (1-16:0, 2-18:1, 3-18:1) + 1-acylglycerophosphocholine (18:0)  (erm)
   Genes: O94680
   Evidence: PMID 22345606

122. PC (1-18:0, 2-16:1) diacylglycerol (1-16:1, 2-18:1) acyltransferase, ER membrane (r_2990), EC 2.3.1.158
   diglyceride (1-16:1, 2-18:1) + phosphatidylcholine (1-18:0, 2-16:1) ⇌ triglyceride (1-16:1, 2-18:1, 3-16:1) + 1-acylglycerophosphocholine (18:0)  (erm)
   Genes: O94680
   Evidence: PMID 22345606

123. PE (1-16:0, 2-16:1) diacylglycerol (1-16:1, 2-18:1) acyltransferase, ER membrane (r_2924), EC 2.3.1.158
   diglyceride (1-16:1, 2-18:1) + phosphatidylethanolamine (1-16:0, 2-16:1) ⇌ triglyceride (1-16:1, 2-18:1, 3-16:1) + 1-acylglycerophosphoethanolamine (16:0)  (erm)
   Genes: O94680
   Evidence: PMID 22345606

124. PE (1-16:1, 2-16:1) diacylglycerol (1-16:1, 2-18:1) acyltransferase, ER membrane (r_2925), EC 2.3.1.158
   diglyceride (1-16:1, 2-18:1) + phosphatidylethanolamine (1-16:1, 2-16:1) ⇌ triglyceride (1-16:1, 2-18:1, 3-16:1) + 1-acylglycerophosphoethanolamine (16:1)  (erm)
   Genes: O94680
   Evidence: PMID 22345606

125. PE (1-18:0, 2-16:1) diacylglycerol (1-16:1, 2-18:1) acyltransferase, ER membrane (r_2926), EC 2.3.1.158
   diglyceride (1-16:1, 2-18:1) + phosphatidylethanolamine (1-18:0, 2-16:1) ⇌ triglyceride (1-16:1, 2-18:1, 3-16:1) + 1-acylglycerophosphoethanolamine (18:0)  (erm)
   Genes: O94680
   Evidence: PMID 22345606

126. PE (1-18:1, 2-16:1) diacylglycerol (1-16:1, 2-18:1) acyltransferase, ER membrane (r_2927), EC 2.3.1.158
   diglyceride (1-16:1, 2-18:1) + phosphatidylethanolamine (1-18:1, 2-16:1) ⇌ triglyceride (1-16:1, 2-18:1, 3-16:1) + 1-acylglycerophosphoethanolamine (18:1)  (erm)
   Genes: O94680
   Evidence: PMID 22345606

127. PC (1-16:0, 2-16:1) diacylglycerol (1-16:1, 2-18:1) acyltransferase, ER membrane (r_2988), EC 2.3.1.158
   diglyceride (1-16:1, 2-18:1) + phosphatidylcholine (1-16:0, 2-16:1) ⇌ triglyceride (1-16:1, 2-18:1, 3-16:1) + 1-acylglycerophosphocholine (16:0)  (erm)
   Genes: O94680
   Evidence: PMID 22345606

128. PC (1-16:1, 2-16:1) diacylglycerol (1-16:1, 2-18:1) acyltransferase, ER membrane (r_2989), EC 2.3.1.158
   diglyceride (1-16:1, 2-18:1) + phosphatidylcholine (1-16:1, 2-16:1) ⇌ triglyceride (1-16:1, 2-18:1, 3-16:1) + 1-acylglycerophosphocholine (16:1)  (erm)
   Genes: O94680
   Evidence: PMID 22345606

129. PC (1-18:1, 2-16:1) diacylglycerol (1-16:1, 2-18:1) acyltransferase, ER membrane (r_2991), EC 2.3.1.158
   diglyceride (1-16:1, 2-18:1) + phosphatidylcholine (1-18:1, 2-16:1) ⇌ triglyceride (1-16:1, 2-18:1, 3-16:1) + 1-acylglycerophosphocholine (18:1)  (erm)
   Genes: O94680
   Evidence: PMID 22345606

130. PC (1-18:1, 2-18:1) diacylglycerol (1-16:1, 2-18:1) acyltransferase, ER membrane (r_2995), EC 2.3.1.158
   diglyceride (1-16:1, 2-18:1) + phosphatidylcholine (1-18:1, 2-18:1) ⇌ triglyceride (1-16:1, 2-18:1, 3-18:1) + 1-acylglycerophosphocholine (18:1)  (erm)
   Genes: O94680
   Evidence: PMID 22345606

131. PE (1-16:0, 2-18:1) diacylglycerol (1-16:1, 2-18:1) acyltransferase, ER membrane (r_2928), EC 2.3.1.158
   diglyceride (1-16:1, 2-18:1) + phosphatidylethanolamine (1-16:0, 2-18:1) ⇌ triglyceride (1-16:1, 2-18:1, 3-18:1) + 1-acylglycerophosphoethanolamine (16:0)  (erm)
   Genes: O94680
   Evidence: PMID 22345606

132. PE (1-16:1, 2-18:1) diacylglycerol (1-16:1, 2-18:1) acyltransferase, ER membrane (r_2929), EC 2.3.1.158
   diglyceride (1-16:1, 2-18:1) + phosphatidylethanolamine (1-16:1, 2-18:1) ⇌ triglyceride (1-16:1, 2-18:1, 3-18:1) + 1-acylglycerophosphoethanolamine (16:1)  (erm)
   Genes: O94680
   Evidence: PMID 22345606

133. PE (1-18:0, 2-18:1) diacylglycerol (1-16:1, 2-18:1) acyltransferase, ER membrane (r_2930), EC 2.3.1.158
   diglyceride (1-16:1, 2-18:1) + phosphatidylethanolamine (1-18:0, 2-18:1) ⇌ triglyceride (1-16:1, 2-18:1, 3-18:1) + 1-acylglycerophosphoethanolamine (18:0)  (erm)
   Genes: O94680
   Evidence: PMID 22345606

134. PE (1-18:1, 2-18:1) diacylglycerol (1-16:1, 2-18:1) acyltransferase, ER membrane (r_2931), EC 2.3.1.158
   diglyceride (1-16:1, 2-18:1) + phosphatidylethanolamine (1-18:1, 2-18:1) ⇌ triglyceride (1-16:1, 2-18:1, 3-18:1) + 1-acylglycerophosphoethanolamine (18:1)  (erm)
   Genes: O94680
   Evidence: PMID 22345606

135. PC (1-16:0, 2-18:1) diacylglycerol (1-16:1, 2-18:1) acyltransferase, ER membrane (r_2992), EC 2.3.1.158
   diglyceride (1-16:1, 2-18:1) + phosphatidylcholine (1-16:0, 2-18:1) ⇌ triglyceride (1-16:1, 2-18:1, 3-18:1) + 1-acylglycerophosphocholine (16:0)  (erm)
   Genes: O94680
   Evidence: PMID 22345606

136. PC (1-16:1, 2-18:1) diacylglycerol (1-16:1, 2-18:1) acyltransferase, ER membrane (r_2993), EC 2.3.1.158
   diglyceride (1-16:1, 2-18:1) + phosphatidylcholine (1-16:1, 2-18:1) ⇌ triglyceride (1-16:1, 2-18:1, 3-18:1) + 1-acylglycerophosphocholine (16:1)  (erm)
   Genes: O94680
   Evidence: PMID 22345606

137. PC (1-18:0, 2-18:1) diacylglycerol (1-16:1, 2-18:1) acyltransferase, ER membrane (r_2994), EC 2.3.1.158
   diglyceride (1-16:1, 2-18:1) + phosphatidylcholine (1-18:0, 2-18:1) ⇌ triglyceride (1-16:1, 2-18:1, 3-18:1) + 1-acylglycerophosphocholine (18:0)  (erm)
   Genes: O94680
   Evidence: PMID 22345606

138. PC (1-18:0, 2-16:1) diacylglycerol (1-18:0, 2-18:1) acyltransferase, ER membrane (r_2998), EC 2.3.1.158
   diglyceride (1-18:0, 2-18:1) + phosphatidylcholine (1-18:0, 2-16:1) ⇌ triglyceride (1-18:0, 2-18:1, 3-16:1) + 1-acylglycerophosphocholine (18:0)  (erm)
   Genes: O94680
   Evidence: PMID 22345606

139. PE (1-16:0, 2-16:1) diacylglycerol (1-18:0, 2-18:1) acyltransferase, ER membrane (r_2932), EC 2.3.1.158
   diglyceride (1-18:0, 2-18:1) + phosphatidylethanolamine (1-16:0, 2-16:1) ⇌ triglyceride (1-18:0, 2-18:1, 3-16:1) + 1-acylglycerophosphoethanolamine (16:0)  (erm)
   Genes: O94680
   Evidence: PMID 22345606

140. PE (1-16:1, 2-16:1) diacylglycerol (1-18:0, 2-18:1) acyltransferase, ER membrane (r_2933), EC 2.3.1.158
   diglyceride (1-18:0, 2-18:1) + phosphatidylethanolamine (1-16:1, 2-16:1) ⇌ triglyceride (1-18:0, 2-18:1, 3-16:1) + 1-acylglycerophosphoethanolamine (16:1)  (erm)
   Genes: O94680
   Evidence: PMID 22345606

141. PE (1-18:0, 2-16:1) diacylglycerol (1-18:0, 2-18:1) acyltransferase, ER membrane (r_2934), EC 2.3.1.158
   diglyceride (1-18:0, 2-18:1) + phosphatidylethanolamine (1-18:0, 2-16:1) ⇌ triglyceride (1-18:0, 2-18:1, 3-16:1) + 1-acylglycerophosphoethanolamine (18:0)  (erm)
   Genes: O94680
   Evidence: PMID 22345606

142. PE (1-18:1, 2-16:1) diacylglycerol (1-18:0, 2-18:1) acyltransferase, ER membrane (r_2935), EC 2.3.1.158
   diglyceride (1-18:0, 2-18:1) + phosphatidylethanolamine (1-18:1, 2-16:1) ⇌ triglyceride (1-18:0, 2-18:1, 3-16:1) + 1-acylglycerophosphoethanolamine (18:1)  (erm)
   Genes: O94680
   Evidence: PMID 22345606

143. PC (1-16:0, 2-16:1) diacylglycerol (1-18:0, 2-18:1) acyltransferase, ER membrane (r_2996), EC 2.3.1.158
   diglyceride (1-18:0, 2-18:1) + phosphatidylcholine (1-16:0, 2-16:1) ⇌ triglyceride (1-18:0, 2-18:1, 3-16:1) + 1-acylglycerophosphocholine (16:0)  (erm)
   Genes: O94680
   Evidence: PMID 22345606

144. PC (1-16:1, 2-16:1) diacylglycerol (1-18:0, 2-18:1) acyltransferase, ER membrane (r_2997), EC 2.3.1.158
   diglyceride (1-18:0, 2-18:1) + phosphatidylcholine (1-16:1, 2-16:1) ⇌ triglyceride (1-18:0, 2-18:1, 3-16:1) + 1-acylglycerophosphocholine (16:1)  (erm)
   Genes: O94680
   Evidence: PMID 22345606

145. PC (1-18:1, 2-16:1) diacylglycerol (1-18:0, 2-18:1) acyltransferase, ER membrane (r_2999), EC 2.3.1.158
   diglyceride (1-18:0, 2-18:1) + phosphatidylcholine (1-18:1, 2-16:1) ⇌ triglyceride (1-18:0, 2-18:1, 3-16:1) + 1-acylglycerophosphocholine (18:1)  (erm)
   Genes: O94680
   Evidence: PMID 22345606

146. PC (1-18:1, 2-18:1) diacylglycerol (1-18:0, 2-18:1) acyltransferase, ER membrane (r_3003), EC 2.3.1.158
   diglyceride (1-18:0, 2-18:1) + phosphatidylcholine (1-18:1, 2-18:1) ⇌ triglyceride (1-18:0, 2-18:1, 3-18:1) + 1-acylglycerophosphocholine (18:1)  (erm)
   Genes: O94680
   Evidence: PMID 22345606

147. PE (1-16:0, 2-18:1) diacylglycerol (1-18:0, 2-18:1) acyltransferase, ER membrane (r_2936), EC 2.3.1.158
   diglyceride (1-18:0, 2-18:1) + phosphatidylethanolamine (1-16:0, 2-18:1) ⇌ triglyceride (1-18:0, 2-18:1, 3-18:1) + 1-acylglycerophosphoethanolamine (16:0)  (erm)
   Genes: O94680
   Evidence: PMID 22345606

148. PE (1-16:1, 2-18:1) diacylglycerol (1-18:0, 2-18:1) acyltransferase, ER membrane (r_2937), EC 2.3.1.158
   diglyceride (1-18:0, 2-18:1) + phosphatidylethanolamine (1-16:1, 2-18:1) ⇌ triglyceride (1-18:0, 2-18:1, 3-18:1) + 1-acylglycerophosphoethanolamine (16:1)  (erm)
   Genes: O94680
   Evidence: PMID 22345606

149. PE (1-18:0, 2-18:1) diacylglycerol (1-18:0, 2-18:1) acyltransferase, ER membrane (r_2938), EC 2.3.1.158
   diglyceride (1-18:0, 2-18:1) + phosphatidylethanolamine (1-18:0, 2-18:1) ⇌ triglyceride (1-18:0, 2-18:1, 3-18:1) + 1-acylglycerophosphoethanolamine (18:0)  (erm)
   Genes: O94680
   Evidence: PMID 22345606

150. PE (1-18:1, 2-18:1) diacylglycerol (1-18:0, 2-18:1) acyltransferase, ER membrane (r_2939), EC 2.3.1.158
   diglyceride (1-18:0, 2-18:1) + phosphatidylethanolamine (1-18:1, 2-18:1) ⇌ triglyceride (1-18:0, 2-18:1, 3-18:1) + 1-acylglycerophosphoethanolamine (18:1)  (erm)
   Genes: O94680
   Evidence: PMID 22345606

151. PC (1-16:0, 2-18:1) diacylglycerol (1-18:0, 2-18:1) acyltransferase, ER membrane (r_3000), EC 2.3.1.158
   diglyceride (1-18:0, 2-18:1) + phosphatidylcholine (1-16:0, 2-18:1) ⇌ triglyceride (1-18:0, 2-18:1, 3-18:1) + 1-acylglycerophosphocholine (16:0)  (erm)
   Genes: O94680
   Evidence: PMID 22345606

152. PC (1-16:1, 2-18:1) diacylglycerol (1-18:0, 2-18:1) acyltransferase, ER membrane (r_3001), EC 2.3.1.158
   diglyceride (1-18:0, 2-18:1) + phosphatidylcholine (1-16:1, 2-18:1) ⇌ triglyceride (1-18:0, 2-18:1, 3-18:1) + 1-acylglycerophosphocholine (16:1)  (erm)
   Genes: O94680
   Evidence: PMID 22345606

153. PC (1-18:0, 2-18:1) diacylglycerol (1-18:0, 2-18:1) acyltransferase, ER membrane (r_3002), EC 2.3.1.158
   diglyceride (1-18:0, 2-18:1) + phosphatidylcholine (1-18:0, 2-18:1) ⇌ triglyceride (1-18:0, 2-18:1, 3-18:1) + 1-acylglycerophosphocholine (18:0)  (erm)
   Genes: O94680
   Evidence: PMID 22345606

154. PC (1-18:0, 2-16:1) diacylglycerol (1-18:1, 2-18:1) acyltransferase, ER membrane (r_3006), EC 2.3.1.158
   diglyceride (1-18:1, 2-18:1) + phosphatidylcholine (1-18:0, 2-16:1) ⇌ triglyceride (1-18:1, 2-18:1, 3-16:1) + 1-acylglycerophosphocholine (18:0)  (erm)
   Genes: O94680
   Evidence: PMID 22345606

155. PE (1-16:0, 2-16:1) diacylglycerol (1-18:1, 2-18:1) acyltransferase, ER membrane (r_2940), EC 2.3.1.158
   diglyceride (1-18:1, 2-18:1) + phosphatidylethanolamine (1-16:0, 2-16:1) ⇌ triglyceride (1-18:1, 2-18:1, 3-16:1) + 1-acylglycerophosphoethanolamine (16:0)  (erm)
   Genes: O94680
   Evidence: PMID 22345606

156. PE (1-16:1, 2-16:1) diacylglycerol (1-18:1, 2-18:1) acyltransferase, ER membrane (r_2941), EC 2.3.1.158
   diglyceride (1-18:1, 2-18:1) + phosphatidylethanolamine (1-16:1, 2-16:1) ⇌ triglyceride (1-18:1, 2-18:1, 3-16:1) + 1-acylglycerophosphoethanolamine (16:1)  (erm)
   Genes: O94680
   Evidence: PMID 22345606

157. PE (1-18:0, 2-16:1) diacylglycerol (1-18:1, 2-18:1) acyltransferase, ER membrane (r_2942), EC 2.3.1.158
   diglyceride (1-18:1, 2-18:1) + phosphatidylethanolamine (1-18:0, 2-16:1) ⇌ triglyceride (1-18:1, 2-18:1, 3-16:1) + 1-acylglycerophosphoethanolamine (18:0)  (erm)
   Genes: O94680
   Evidence: PMID 22345606

158. PE (1-18:1, 2-16:1) diacylglycerol (1-18:1, 2-18:1) acyltransferase, ER membrane (r_2943), EC 2.3.1.158
   diglyceride (1-18:1, 2-18:1) + phosphatidylethanolamine (1-18:1, 2-16:1) ⇌ triglyceride (1-18:1, 2-18:1, 3-16:1) + 1-acylglycerophosphoethanolamine (18:1)  (erm)
   Genes: O94680
   Evidence: PMID 22345606

159. PC (1-16:0, 2-16:1) diacylglycerol (1-18:1, 2-18:1) acyltransferase, ER membrane (r_3004), EC 2.3.1.158
   diglyceride (1-18:1, 2-18:1) + phosphatidylcholine (1-16:0, 2-16:1) ⇌ triglyceride (1-18:1, 2-18:1, 3-16:1) + 1-acylglycerophosphocholine (16:0)  (erm)
   Genes: O94680
   Evidence: PMID 22345606

160. PC (1-16:1, 2-16:1) diacylglycerol (1-18:1, 2-18:1) acyltransferase, ER membrane (r_3005), EC 2.3.1.158
   diglyceride (1-18:1, 2-18:1) + phosphatidylcholine (1-16:1, 2-16:1) ⇌ triglyceride (1-18:1, 2-18:1, 3-16:1) + 1-acylglycerophosphocholine (16:1)  (erm)
   Genes: O94680
   Evidence: PMID 22345606

161. PC (1-18:1, 2-16:1) diacylglycerol (1-18:1, 2-18:1) acyltransferase, ER membrane (r_3007), EC 2.3.1.158
   diglyceride (1-18:1, 2-18:1) + phosphatidylcholine (1-18:1, 2-16:1) ⇌ triglyceride (1-18:1, 2-18:1, 3-16:1) + 1-acylglycerophosphocholine (18:1)  (erm)
   Genes: O94680
   Evidence: PMID 22345606

162. PC (1-18:1, 2-18:1) diacylglycerol (1-18:1, 2-18:1) acyltransferase, ER membrane (r_3011), EC 2.3.1.158
   diglyceride (1-18:1, 2-18:1) + phosphatidylcholine (1-18:1, 2-18:1) ⇌ triglyceride (1-18:1, 2-18:1, 3-18:1) + 1-acylglycerophosphocholine (18:1)  (erm)
   Genes: O94680
   Evidence: PMID 22345606

163. PE (1-16:0, 2-18:1) diacylglycerol (1-18:1, 2-18:1) acyltransferase, ER membrane (r_2944), EC 2.3.1.158
   diglyceride (1-18:1, 2-18:1) + phosphatidylethanolamine (1-16:0, 2-18:1) ⇌ triglyceride (1-18:1, 2-18:1, 3-18:1) + 1-acylglycerophosphoethanolamine (16:0)  (erm)
   Genes: O94680
   Evidence: PMID 22345606

164. PE (1-16:1, 2-18:1) diacylglycerol (1-18:1, 2-18:1) acyltransferase, ER membrane (r_2945), EC 2.3.1.158
   diglyceride (1-18:1, 2-18:1) + phosphatidylethanolamine (1-16:1, 2-18:1) ⇌ triglyceride (1-18:1, 2-18:1, 3-18:1) + 1-acylglycerophosphoethanolamine (16:1)  (erm)
   Genes: O94680
   Evidence: PMID 22345606

165. PE (1-18:0, 2-18:1) diacylglycerol (1-18:1, 2-18:1) acyltransferase, ER membrane (r_2946), EC 2.3.1.158
   diglyceride (1-18:1, 2-18:1) + phosphatidylethanolamine (1-18:0, 2-18:1) ⇌ triglyceride (1-18:1, 2-18:1, 3-18:1) + 1-acylglycerophosphoethanolamine (18:0)  (erm)
   Genes: O94680
   Evidence: PMID 22345606

166. PE (1-18:1, 2-18:1) diacylglycerol (1-18:1, 2-18:1) acyltransferase, ER membrane (r_2947), EC 2.3.1.158
   diglyceride (1-18:1, 2-18:1) + phosphatidylethanolamine (1-18:1, 2-18:1) ⇌ triglyceride (1-18:1, 2-18:1, 3-18:1) + 1-acylglycerophosphoethanolamine (18:1)  (erm)
   Genes: O94680
   Evidence: PMID 22345606

167. PC (1-16:0, 2-18:1) diacylglycerol (1-18:1, 2-18:1) acyltransferase, ER membrane (r_3008), EC 2.3.1.158
   diglyceride (1-18:1, 2-18:1) + phosphatidylcholine (1-16:0, 2-18:1) ⇌ triglyceride (1-18:1, 2-18:1, 3-18:1) + 1-acylglycerophosphocholine (16:0)  (erm)
   Genes: O94680
   Evidence: PMID 22345606

168. PC (1-16:1, 2-18:1) diacylglycerol (1-18:1, 2-18:1) acyltransferase, ER membrane (r_3009), EC 2.3.1.158
   diglyceride (1-18:1, 2-18:1) + phosphatidylcholine (1-16:1, 2-18:1) ⇌ triglyceride (1-18:1, 2-18:1, 3-18:1) + 1-acylglycerophosphocholine (16:1)  (erm)
   Genes: O94680
   Evidence: PMID 22345606

169. PC (1-18:0, 2-18:1) diacylglycerol (1-18:1, 2-18:1) acyltransferase, ER membrane (r_3010), EC 2.3.1.158
   diglyceride (1-18:1, 2-18:1) + phosphatidylcholine (1-18:0, 2-18:1) ⇌ triglyceride (1-18:1, 2-18:1, 3-18:1) + 1-acylglycerophosphocholine (18:0)  (erm)
   Genes: O94680
   Evidence: PMID 22345606

170. diacylglycerol acyltransferase (1-16:0, 2-18:1, 3-16:1), ER membrane (r_2377), EC 2.3.1.20, 2.3.1.22, 2.3.1.26
   palmitoleoyl-CoA(4-) + diglyceride (1-16:0, 2-18:1) → coenzyme A + triglyceride (1-16:0, 2-18:1, 3-16:1)  (erm)
   Genes: O74850 or Q9UU82 or Q10269
   Evidence: PMID 22345606

171. diacylglycerol acyltransferase (1-16:1, 2-16:1, 3-16:1), ER membrane (r_2378), EC 2.3.1.20, 2.3.1.22, 2.3.1.26
   palmitoleoyl-CoA(4-) + diglyceride (1-16:1, 2-16:1) → coenzyme A + triglyceride (1-16:1, 2-16:1, 3-16:1)  (erm)
   Genes: O74850 or Q9UU82 or Q10269
   Evidence: PMID 22345606

172. diacylglycerol acyltransferase (1-16:1, 2-18:1, 3-16:1), ER membrane (r_2379), EC 2.3.1.20, 2.3.1.22, 2.3.1.26
   palmitoleoyl-CoA(4-) + diglyceride (1-16:1, 2-18:1) → coenzyme A + triglyceride (1-16:1, 2-18:1, 3-16:1)  (erm)
   Genes: O74850 or Q9UU82 or Q10269
   Evidence: PMID 22345606

173. diacylglycerol acyltransferase (1-18:0, 2-16:1, 3-16:1), ER membrane (r_2380), EC 2.3.1.20, 2.3.1.22, 2.3.1.26
   palmitoleoyl-CoA(4-) + diglyceride (1-18:0, 2-16:1) → coenzyme A + triglyceride (1-18:0, 2-16:1, 3-16:1)  (erm)
   Genes: O74850 or Q9UU82 or Q10269
   Evidence: PMID 22345606

174. diacylglycerol acyltransferase (1-18:0, 2-18:1, 3-16:1), ER membrane (r_2381), EC 2.3.1.20, 2.3.1.22, 2.3.1.26
   palmitoleoyl-CoA(4-) + diglyceride (1-18:0, 2-18:1) → coenzyme A + triglyceride (1-18:0, 2-18:1, 3-16:1)  (erm)
   Genes: O74850 or Q9UU82 or Q10269
   Evidence: PMID 22345606

175. diacylglycerol acyltransferase (1-18:1, 2-16:1, 3-16:1), ER membrane (r_2382), EC 2.3.1.20, 2.3.1.22, 2.3.1.26
   palmitoleoyl-CoA(4-) + diglyceride (1-18:1, 2-16:1) → coenzyme A + triglyceride (1-18:1, 2-16:1, 3-16:1)  (erm)
   Genes: O74850 or Q9UU82 or Q10269
   Evidence: PMID 22345606

176. diacylglycerol acyltransferase (1-18:1, 2-18:1, 3-16:1), ER membrane (r_2383), EC 2.3.1.20, 2.3.1.22, 2.3.1.26
   palmitoleoyl-CoA(4-) + diglyceride (1-18:1, 2-18:1) → coenzyme A + triglyceride (1-18:1, 2-18:1, 3-16:1)  (erm)
   Genes: O74850 or Q9UU82 or Q10269
   Evidence: PMID 22345606

177. diacylglycerol acyltransferase (1-16:0, 2-16:1, 3-18:0), ER membrane (r_2384), EC 2.3.1.20, 2.3.1.22, 2.3.1.26
   stearoyl-CoA + diglyceride (1-16:0, 2-16:1) → coenzyme A + triglyceride (1-16:0, 2-16:1, 3-18:0)  (erm)
   Genes: O74850 or Q9UU82 or Q10269
   Evidence: PMID 22345606

178. diacylglycerol acyltransferase (1-16:0, 2-18:1, 3-18:0), ER membrane (r_2385), EC 2.3.1.20, 2.3.1.22, 2.3.1.26
   stearoyl-CoA + diglyceride (1-16:0, 2-18:1) → coenzyme A + triglyceride (1-16:0, 2-18:1, 3-18:0)  (erm)
   Genes: O74850 or Q9UU82 or Q10269
   Evidence: PMID 22345606

179. diacylglycerol acyltransferase (1-16:1, 2-16:1, 3-18:0), ER membrane (r_2386), EC 2.3.1.20, 2.3.1.22, 2.3.1.26
   stearoyl-CoA + diglyceride (1-16:1, 2-16:1) → coenzyme A + triglyceride (1-16:1, 2-16:1, 3-18:0)  (erm)
   Genes: O74850 or Q9UU82 or Q10269
   Evidence: PMID 22345606

180. diacylglycerol acyltransferase (1-16:1, 2-18:1, 3-18:0), ER membrane (r_2387), EC 2.3.1.20, 2.3.1.22, 2.3.1.26
   stearoyl-CoA + diglyceride (1-16:1, 2-18:1) → coenzyme A + triglyceride (1-16:1, 2-18:1, 3-18:0)  (erm)
   Genes: O74850 or Q9UU82 or Q10269
   Evidence: PMID 22345606

181. diacylglycerol acyltransferase (1-18:0, 2-16:1, 3-18:0), ER membrane (r_2388), EC 2.3.1.20, 2.3.1.22, 2.3.1.26
   stearoyl-CoA + diglyceride (1-18:0, 2-16:1) → coenzyme A + triglyceride (1-18:0, 2-16:1, 3-18:0)  (erm)
   Genes: O74850 or Q9UU82 or Q10269
   Evidence: PMID 22345606

182. diacylglycerol acyltransferase (1-18:0, 2-18:1, 3-18:0), ER membrane (r_2389), EC 2.3.1.20, 2.3.1.22, 2.3.1.26
   stearoyl-CoA + diglyceride (1-18:0, 2-18:1) → coenzyme A + triglyceride (1-18:0, 2-18:1, 3-18:0)  (erm)
   Genes: O74850 or Q9UU82 or Q10269
   Evidence: PMID 22345606

183. diacylglycerol acyltransferase (1-18:1, 2-16:1, 3-18:0), ER membrane (r_2390), EC 2.3.1.20, 2.3.1.22, 2.3.1.26
   stearoyl-CoA + diglyceride (1-18:1, 2-16:1) → coenzyme A + triglyceride (1-18:1, 2-16:1, 3-18:0)  (erm)
   Genes: O74850 or Q9UU82 or Q10269
   Evidence: PMID 22345606

184. diacylglycerol acyltransferase (1-18:1, 2-18:1, 3-18:0), ER membrane (r_2391), EC 2.3.1.20, 2.3.1.22, 2.3.1.26
   stearoyl-CoA + diglyceride (1-18:1, 2-18:1) → coenzyme A + triglyceride (1-18:1, 2-18:1, 3-18:0)  (erm)
   Genes: O74850 or Q9UU82 or Q10269
   Evidence: PMID 22345606

185. diacylglycerol acyltransferase (1-16:0, 2-16:1, 3-18:1), ER membrane (r_2392), EC 2.3.1.20, 2.3.1.22, 2.3.1.26
   oleoyl-CoA + diglyceride (1-16:0, 2-16:1) → coenzyme A + triglyceride (1-16:0, 2-16:1, 3-18:1)  (erm)
   Genes: O74850 or Q9UU82 or Q10269
   Evidence: PMID 22345606

186. diacylglycerol acyltransferase (1-16:0, 2-18:1, 3-18:1), ER membrane (r_2393), EC 2.3.1.20, 2.3.1.22, 2.3.1.26
   oleoyl-CoA + diglyceride (1-16:0, 2-18:1) → coenzyme A + triglyceride (1-16:0, 2-18:1, 3-18:1)  (erm)
   Genes: O74850 or Q9UU82 or Q10269
   Evidence: PMID 22345606

187. diacylglycerol acyltransferase (1-16:1, 2-16:1, 3-18:1), ER membrane (r_2394), EC 2.3.1.20, 2.3.1.22, 2.3.1.26
   oleoyl-CoA + diglyceride (1-16:1, 2-16:1) → coenzyme A + triglyceride (1-16:1, 2-16:1, 3-18:1)  (erm)
   Genes: O74850 or Q9UU82 or Q10269
   Evidence: PMID 22345606

188. diacylglycerol acyltransferase (1-16:1, 2-18:1, 3-18:1), ER membrane (r_2395), EC 2.3.1.20, 2.3.1.22, 2.3.1.26
   oleoyl-CoA + diglyceride (1-16:1, 2-18:1) → coenzyme A + triglyceride (1-16:1, 2-18:1, 3-18:1)  (erm)
   Genes: O74850 or Q9UU82 or Q10269
   Evidence: PMID 22345606

189. diacylglycerol acyltransferase (1-18:0, 2-16:1, 3-18:1), ER membrane (r_2396), EC 2.3.1.20, 2.3.1.22, 2.3.1.26
   oleoyl-CoA + diglyceride (1-18:0, 2-16:1) → coenzyme A + triglyceride (1-18:0, 2-16:1, 3-18:1)  (erm)
   Genes: O74850 or Q9UU82 or Q10269
   Evidence: PMID 22345606

190. diacylglycerol acyltransferase (1-18:0, 2-18:1, 3-18:1), ER membrane (r_2397), EC 2.3.1.20, 2.3.1.22, 2.3.1.26
   oleoyl-CoA + diglyceride (1-18:0, 2-18:1) → coenzyme A + triglyceride (1-18:0, 2-18:1, 3-18:1)  (erm)
   Genes: O74850 or Q9UU82 or Q10269
   Evidence: PMID 22345606

191. diacylglycerol acyltransferase (1-18:1, 2-16:1, 3-18:1), ER membrane (r_2398), EC 2.3.1.20, 2.3.1.22, 2.3.1.26
   oleoyl-CoA + diglyceride (1-18:1, 2-16:1) → coenzyme A + triglyceride (1-18:1, 2-16:1, 3-18:1)  (erm)
   Genes: O74850 or Q9UU82 or Q10269
   Evidence: PMID 22345606

192. diacylglycerol acyltransferase (1-18:1, 2-18:1, 3-18:1), ER membrane (r_2399), EC 2.3.1.20, 2.3.1.22, 2.3.1.26
   oleoyl-CoA + diglyceride (1-18:1, 2-18:1) → coenzyme A + triglyceride (1-18:1, 2-18:1, 3-18:1)  (erm)
   Genes: O74850 or Q9UU82 or Q10269
   Evidence: PMID 22345606

193. lysoPA phosphatase (16:0), cytoplasm (r_3240)
   H2O + 1-acyl-sn-glycerol 3-phosphate (16:0) → 2 H+ + phosphate + 1-monoglyceride (16:0)  (cytosol)
   Genes: Q09893
   Evidence: PMID 22345606
   Note: model.S(601,1914) curated (PR #222)

194. lysoPA phosphatase (16:1), cytoplasm (r_3241)
   H2O + 1-acyl-sn-glycerol 3-phosphate (16:1) → 2 H+ + phosphate + 1-monoglyceride (16:1)  (cytosol)
   Genes: Q09893
   Evidence: PMID 22345606
   Note: model.S(601,1915) curated (PR #222)

195. lysoPA phosphatase (18:0), cytoplasm (r_3242)
   H2O + 1-acyl-sn-glycerol 3-phosphate (18:0) → 2 H+ + phosphate + 1-monoglyceride (18:0)  (cytosol)
   Genes: Q09893
   Evidence: PMID 22345606
   Note: model.S(601,1916) curated (PR #222)

196. lysoPA phosphatase (18:1), cytoplasm (r_3243)
   H2O + 1-acyl-sn-glycerol 3-phosphate (18:1) → 2 H+ + phosphate + 1-monoglyceride (18:1)  (cytosol)
   Genes: Q09893
   Evidence: PMID 22345606
   Note: model.S(601,1917) curated (PR #222)

197. lysoPA phosphatase (16:0), vacuolar membrane (r_3244), EC 3.1.3.4, 3.1.3.81
   H2O + 1-acyl-sn-glycerol 3-phosphate (16:0) → phosphate + 2 H+ + 1-monoglyceride (16:0)  (vm)
   Genes: Q9UUA6
   Evidence: PMID 22345606
   Note: model.S(1658,1918) curated (PR #222)

198. lysoPA phosphatase (16:1), vacuolar membrane (r_3245), EC 3.1.3.4, 3.1.3.81
   H2O + 1-acyl-sn-glycerol 3-phosphate (16:1) → phosphate + 2 H+ + 1-monoglyceride (16:1)  (vm)
   Genes: Q9UUA6
   Evidence: PMID 22345606
   Note: model.S(1658,1919) curated (PR #222)

199. lysoPA phosphatase (18:0), vacuolar membrane (r_3246), EC 3.1.3.4, 3.1.3.81
   H2O + 1-acyl-sn-glycerol 3-phosphate (18:0) → phosphate + 2 H+ + 1-monoglyceride (18:0)  (vm)
   Genes: Q9UUA6
   Evidence: PMID 22345606
   Note: model.S(1658,1920) curated (PR #222)

200. lysoPA phosphatase (18:1), vacuolar membrane (r_3247), EC 3.1.3.4, 3.1.3.81
   H2O + 1-acyl-sn-glycerol 3-phosphate (18:1) → phosphate + 2 H+ + 1-monoglyceride (18:1)  (vm)
   Genes: Q9UUA6
   Evidence: PMID 22345606
   Note: model.S(1658,1921) curated (PR #222)

201. lysoPA phosphatase (16:0), Golgi membrane (r_3248), EC 3.1.3.-, 3.1.3.4
   H2O + 1-acyl-sn-glycerol 3-phosphate (16:0) → phosphate + 2 H+ + 1-monoglyceride (16:0)  (gm)
   Genes: Q9UUA6
   Evidence: PMID 22345606
   Note: model.S(1640,1922) curated (PR #222)

202. lysoPA phosphatase (16:1), Golgi membrane (r_3249), EC 3.1.3.-, 3.1.3.4
   H2O + 1-acyl-sn-glycerol 3-phosphate (16:1) → phosphate + 2 H+ + 1-monoglyceride (16:1)  (gm)
   Genes: Q9UUA6
   Evidence: PMID 22345606
   Note: model.S(1640,1923) curated (PR #222)

203. lysoPA phosphatase (18:0), Golgi membrane (r_3250), EC 3.1.3.-, 3.1.3.4
   H2O + 1-acyl-sn-glycerol 3-phosphate (18:0) → phosphate + 2 H+ + 1-monoglyceride (18:0)  (gm)
   Genes: Q9UUA6
   Evidence: PMID 22345606
   Note: model.S(1640,1924) curated (PR #222)

204. lysoPA phosphatase (18:1), Golgi membrane (r_3251), EC 3.1.3.-, 3.1.3.4
   H2O + 1-acyl-sn-glycerol 3-phosphate (18:1) → phosphate + 2 H+ + 1-monoglyceride (18:1)  (gm)
   Genes: Q9UUA6
   Evidence: PMID 22345606
   Note: model.S(1640,1925) curated (PR #222)

205. PC phospholipase A2 (1-16:0, 2-16:1), lipid particle (r_3316), EC 3.1.1.3
   H2O + phosphatidylcholine (1-16:0, 2-16:1) → H+ + palmitoleate + 1-acylglycerophosphocholine (16:0)  (lp)
   Genes: Q9Y827 or Q9Y7P3
   Evidence: PMID 22345606

206. PC phospholipase A2 (1-16:1, 2-16:1), lipid particle (r_3317), EC 3.1.1.3
   H2O + phosphatidylcholine (1-16:1, 2-16:1) → H+ + palmitoleate + 1-acylglycerophosphocholine (16:1)  (lp)
   Genes: Q9Y827 or Q9Y7P3
   Evidence: PMID 22345606

207. PC phospholipase A2 (1-18:0, 2-16:1), lipid particle (r_3318), EC 3.1.1.3
   H2O + phosphatidylcholine (1-18:0, 2-16:1) → H+ + palmitoleate + 1-acylglycerophosphocholine (18:0)  (lp)
   Genes: Q9Y827 or Q9Y7P3
   Evidence: PMID 22345606

208. PC phospholipase A2 (1-18:1, 2-16:1), lipid particle (r_3319), EC 3.1.1.3
   H2O + phosphatidylcholine (1-18:1, 2-16:1) → H+ + palmitoleate + 1-acylglycerophosphocholine (18:1)  (lp)
   Genes: Q9Y827 or Q9Y7P3
   Evidence: PMID 22345606

209. PC phospholipase A2 (1-16:0, 2-18:1), lipid particle (r_3320), EC 3.1.1.3
   H2O + phosphatidylcholine (1-16:0, 2-18:1) → H+ + oleate + 1-acylglycerophosphocholine (16:0)  (lp)
   Genes: Q9Y827 or Q9Y7P3
   Evidence: PMID 22345606

210. PC phospholipase A2 (1-16:1, 2-18:1), lipid particle (r_3321), EC 3.1.1.3
   H2O + phosphatidylcholine (1-16:1, 2-18:1) → H+ + oleate + 1-acylglycerophosphocholine (16:1)  (lp)
   Genes: Q9Y827 or Q9Y7P3
   Evidence: PMID 22345606

211. PC phospholipase A2 (1-18:0, 2-18:1), lipid particle (r_3322), EC 3.1.1.3
   H2O + phosphatidylcholine (1-18:0, 2-18:1) → H+ + oleate + 1-acylglycerophosphocholine (18:0)  (lp)
   Genes: Q9Y827 or Q9Y7P3
   Evidence: PMID 22345606

212. PC phospholipase A2 (1-18:1, 2-18:1), lipid particle (r_3323), EC 3.1.1.3
   H2O + phosphatidylcholine (1-18:1, 2-18:1) → H+ + oleate + 1-acylglycerophosphocholine (18:1)  (lp)
   Genes: Q9Y827 or Q9Y7P3
   Evidence: PMID 22345606

213. PE phospholipase A2 (1-16:0, 2-16:1), lipid particle (r_3324), EC 3.1.1.3
   H2O + phosphatidylethanolamine (1-16:0, 2-16:1) → H+ + palmitoleate + 1-acylglycerophosphoethanolamine (16:0)  (lp)
   Genes: Q9Y827 or Q9Y7P3
   Evidence: PMID 22345606

214. lysoPE (1-16:0) oleoyl-CoA acyltransferase, lipid particle (r_3312), EC 3.1.1.3
   oleoyl-CoA + 1-acylglycerophosphoethanolamine (16:0) → coenzyme A + phosphatidylethanolamine (1-16:0, 2-18:1)  (lp)
   Genes: Q9Y7P3
   Evidence: PMID 20016004

215. PE phospholipase A2 (1-16:0, 2-18:1), lipid particle (r_3328), EC 3.1.1.3
   H2O + phosphatidylethanolamine (1-16:0, 2-18:1) → H+ + oleate + 1-acylglycerophosphoethanolamine (16:0)  (lp)
   Genes: Q9Y827 or Q9Y7P3
   Evidence: PMID 22345606

216. PE phospholipase A2 (1-16:1, 2-16:1), lipid particle (r_3325), EC 3.1.1.3
   H2O + phosphatidylethanolamine (1-16:1, 2-16:1) → H+ + palmitoleate + 1-acylglycerophosphoethanolamine (16:1)  (lp)
   Genes: Q9Y827 or Q9Y7P3
   Evidence: PMID 22345606

217. lysoPE (1-16:1) oleoyl-CoA acyltransferase, lipid particle (r_3313), EC 3.1.1.3
   oleoyl-CoA + 1-acylglycerophosphoethanolamine (16:1) → coenzyme A + phosphatidylethanolamine (1-16:1, 2-18:1)  (lp)
   Genes: Q9Y7P3
   Evidence: PMID 20016004

218. PE phospholipase A2 (1-16:1, 2-18:1), lipid particle (r_3329), EC 3.1.1.3
   H2O + phosphatidylethanolamine (1-16:1, 2-18:1) → H+ + oleate + 1-acylglycerophosphoethanolamine (16:1)  (lp)
   Genes: Q9Y827 or Q9Y7P3
   Evidence: PMID 22345606

219. PE phospholipase A2 (1-18:0, 2-16:1), lipid particle (r_3326), EC 3.1.1.3
   H2O + phosphatidylethanolamine (1-18:0, 2-16:1) → H+ + palmitoleate + 1-acylglycerophosphoethanolamine (18:0)  (lp)
   Genes: Q9Y827 or Q9Y7P3
   Evidence: PMID 22345606

220. lysoPE (1-18:0) oleoyl-CoA acyltransferase, lipid particle (r_3314), EC 3.1.1.3
   oleoyl-CoA + 1-acylglycerophosphoethanolamine (18:0) → coenzyme A + phosphatidylethanolamine (1-18:0, 2-18:1)  (lp)
   Genes: Q9Y7P3
   Evidence: PMID 20016004

221. PE phospholipase A2 (1-18:0, 2-18:1), lipid particle (r_3330), EC 3.1.1.3
   H2O + phosphatidylethanolamine (1-18:0, 2-18:1) → H+ + oleate + 1-acylglycerophosphoethanolamine (18:0)  (lp)
   Genes: Q9Y827 or Q9Y7P3
   Evidence: PMID 22345606

222. PE phospholipase A2 (1-18:1, 2-16:1), lipid particle (r_3327), EC 3.1.1.3
   H2O + phosphatidylethanolamine (1-18:1, 2-16:1) → H+ + palmitoleate + 1-acylglycerophosphoethanolamine (18:1)  (lp)
   Genes: Q9Y827 or Q9Y7P3
   Evidence: PMID 22345606